Ascorbate and aldarate metabolism in Clostridium perfringens C str JGS1495
Subsystem of AGORA2 Clostridium perfringens C str JGS1495, a genome-scale metabolic model of Clostridium perfringens C str JGS1495, version 2.01. It holds 3 reactions and 3 genes.

1. galactarate dehydratase (GALCTD), EC 4.2.1.42
   D-Galactarate => 5-Dehydro-4-deoxy-D-glucarate + Water  (cytosol)
   Genes: CPC_RS01235 or WP_003448786.1

2. glucarate dehydratase (GLCRD), EC 4.2.1.40
   D-glucarate(2-) => 5-Dehydro-4-deoxy-D-glucarate + Water  (cytosol)
   Genes: WP_003448568.1

3. D-glucarate hydro-lyase (GLCRHL), EC 4.2.1.40
   D-glucarate(2-) => 2-Dehydro-3-deoxy-D-glucarate + Water  (cytosol)
   Genes: WP_003448568.1

Genes: CPC_RS01235, WP_003448786.1, WP_003448568.1